A KEGG organism pathway
Organism: Chlamydia pneumoniae CWL029 (Prokaryotes > Bacteria > Chlamydiota > Chlamydia)
Projected from a reference pathway through KEGG orthologs, so not all of it need apply to this organism.

[Reaction sequence 1 (genes listed for only part of it)]
Step 1: sn-Glycerol 3-phosphate => 1-Acyl-sn-glycerol 3-phosphate. sn-Glycerol 3-phosphate + Acyl-CoA <=> 1-Acyl-sn-glycerol 3-phosphate + CoA (R00851, EC 2.3.1.15). Catalysed by glycerol-3-phosphate O-acyltransferase: plsB (CPn_0958).
Step 2: 1-Acyl-sn-glycerol 3-phosphate => Phosphatidate. Phosphatidate + CoA <=> 1-Acyl-sn-glycerol 3-phosphate + Acyl-CoA (R02241, EC 2.3.1.51). Catalysed by 1-acyl-sn-glycerol-3-phosphate acyltransferase: plsC (CPn_0569), CPn_0921.
Step 3: Phosphatidate => 1,2-Diacyl-sn-glycerol. Reaction R02239. No gene is listed for this step.
Step 4: 1,2-Diacyl-sn-glycerol => Triacylglycerol. Reaction R02251. No gene is listed for this step.

[Further reactions]
Acyl-[acyl-carrier protein] => Acyl phosphate. Acyl-[acyl-carrier protein] + Orthophosphate <=> Acyl phosphate + Acyl-carrier protein (R12240, EC 2.3.1.274). Catalysed by phosphate acyltransferase: plsX (CPn_0962).

This pathway is Glycerolipid metabolism - Chlamydia pneumoniae CWL029.
KEGG pathway cpn00561
Class: Metabolism > Lipid metabolism
